1200751.0 (lanl/friendlyNets): Pentose and glucuronate interconversions
Organism: Ruminococcaceae bacterium P7
3 reactions and 3 genes.
The model file names no subsystems; reactions are grouped by the subsystem or pathway that their identifiers have in BiGG, VMH, KEGG or MetaCyc, so a group may be only a fragment of its pathway.

1. L-ribulose-5-phosphate 4-epimerase, EC 5.1.3.4
   L-ribulose-5-phosphate ⇌ D-Xylulose5-phosphate  (cytosol)
   Genes: SCX28328.1

2. UTP:alpha-D-glucose-1-phosphate uridylyltransferase, EC 2.7.7.9
   UTP + Glucose-1-phosphate → PPi + UDP-glucose  (cytosol)
   Genes: SCX12346.1

3. UDP-glucose:NAD+ 6-oxidoreductase, EC 1.1.1.22
   2 NAD + UDP-glucose + H2O ⇌ 2 NADH + UDPglucuronate + 3 H+  (cytosol)
   Genes: SCX22342.1

Genes: SCX22342.1, SCX28328.1, SCX12346.1